filtered-Reactions.tbl (DriesClose/Validation-PaRMMoSaHN): phosphatidylcholine biosynthesis II
Organism: an organism or community that the file does not name
4 reactions and 1 gene.

- CDPcholine + 1,2-Diacyl-sn-glycerol => H+ + CMP + Lecithin in the cytosol. CDP-choline:1,2-diacyl-sn-glycerol cholinephosphotransferase (EC 2.7.8.2, 2.7.8.16), encoded by BCPNCO_14715. KEGG R01321; MetaNetX MNXR106923.
- CDPcholine + 1-Alkyl-2-acetyl-sn-glycerol <=> H+ + CMP + 2-Acetyl-1-alkyl-sn-glycero-3-phosphocholine in the cytosol. CDP-choline:1-alkyl-2-acetylglycerol cholinephosphotransferase (EC 2.7.8.2, 2.7.8.16), encoded by BCPNCO_14715. KEGG R04321; MetaNetX MNXR108810.
- 1,2-Diacyl-sn-glycerol + CMP-2-trimethylaminoethylphosphonate <=> H+ + CMP + Diacylglyceryl-2-trimethylaminoethylphosphonate in the cytosol. CMP-N-trimethyl-2-aminoethylphosphonate:1,2-diacylglycerol cholinephosphotransferase (EC 2.7.8.2, 2.7.8.16), encoded by BCPNCO_14715. KEGG R04922; MetaNetX MNXR109221.
- CDPcholine + 1-Alkyl-2-acylglycerol <=> H+ + CMP + 1-Radyl-2-acyl-sn-glycero-3-phosphocholine in the cytosol. rxn07266 (EC 2.7.8.2, 2.7.8.16), encoded by BCPNCO_14715. MetaNetX MNXR95531.